A KEGG organism pathway
Organism: Vagococcus fluvialis (Prokaryotes > Bacteria > Bacilli > Vagococcus)
Derived from the reference map by orthology, which does not show that the pathway is active here.

Reaction sequence 1
1) L-Aspartate => 4-Phospho-L-aspartate. ATP + L-Aspartate <=> ADP + 4-Phospho-L-aspartate (R00480, EC 2.7.2.4). Catalysed by aspartate kinase: K5K99_13670.
2) 4-Phospho-L-aspartate => L-Aspartate 4-semialdehyde. L-Aspartate 4-semialdehyde + Orthophosphate + NADP+ <=> 4-Phospho-L-aspartate + NADPH + H+ (R02291, EC 1.2.1.11). Catalysed by aspartate-semialdehyde dehydrogenase: K5K99_00420.
3) L-Aspartate 4-semialdehyde => (2S,4S)-4-Hydroxy-2,3,4,5-tetrahydrodipicolinate. L-Aspartate 4-semialdehyde + Pyruvate <=> (2S,4S)-4-Hydroxy-2,3,4,5-tetrahydrodipicolinate + H2O (R10147, EC 4.3.3.7). Catalysed by 4-hydroxy-tetrahydrodipicolinate synthase: dapA (K5K99_00415).
4) (2S,4S)-4-Hydroxy-2,3,4,5-tetrahydrodipicolinate => 2,3,4,5-Tetrahydrodipicolinate. 2,3,4,5-Tetrahydrodipicolinate + NAD+ + H2O <=> (2S,4S)-4-Hydroxy-2,3,4,5-tetrahydrodipicolinate + NADH + H+ (R04198, EC 1.17.1.8). Catalysed by 4-hydroxy-tetrahydrodipicolinate reductase: dapB (K5K99_09800). Alternatively: 2,3,4,5-Tetrahydrodipicolinate + NADP+ + H2O <=> (2S,4S)-4-Hydroxy-2,3,4,5-tetrahydrodipicolinate + NADPH + H+ (R04199, EC 1.17.1.8). Catalysed by 4-hydroxy-tetrahydrodipicolinate reductase: dapB.
5) 2,3,4,5-Tetrahydrodipicolinate => L-2-Amino-6-oxoheptanedioate. L-2-Amino-6-oxoheptanedioate <=> 2,3,4,5-Tetrahydrodipicolinate + H2O (R04336). Non-enzymatic.
6) L-2-Amino-6-oxoheptanedioate => meso-2,6-Diaminoheptanedioate. meso-2,6-Diaminoheptanedioate + NADP+ + H2O <=> L-2-Amino-6-oxoheptanedioate + Ammonia + NADPH + H+ (R02755, EC 1.4.1.16). Catalysed by diaminopimelate dehydrogenase: K5K99_09315.
7) meso-2,6-Diaminoheptanedioate => L-Lysine. meso-2,6-Diaminoheptanedioate <=> L-Lysine + CO2 (R00451, EC 4.1.1.20). Catalysed by diaminopimelate decarboxylase: lysA (K5K99_08590).

Reaction sequence 2
1) Glycerone phosphate <=> D-Glyceraldehyde 3-phosphate. D-Glyceraldehyde 3-phosphate <=> Glycerone phosphate (R01015, EC 5.3.1.1). Catalysed by triosephosphate isomerase (TIM): K5K99_04140, tpiA (K5K99_12450).
2) D-Glyceraldehyde 3-phosphate <=> 3-Phospho-D-glyceroyl phosphate. D-Glyceraldehyde 3-phosphate + Orthophosphate + NAD+ <=> 3-Phospho-D-glyceroyl phosphate + NADH + H+ (R01061, EC 1.2.1.12). Catalysed by glyceraldehyde 3-phosphate dehydrogenase (phosphorylating): gap (K5K99_12460).
3) 3-Phospho-D-glyceroyl phosphate <=> 3-Phospho-D-glycerate. ATP + 3-Phospho-D-glycerate <=> ADP + 3-Phospho-D-glyceroyl phosphate (R01512, EC 2.7.2.3). Catalysed by phosphoglycerate kinase: K5K99_12455.
4) 3-Phospho-D-glycerate <=> 2-Phospho-D-glycerate. 2-Phospho-D-glycerate <=> 3-Phospho-D-glycerate (R01518, EC 5.4.2.11, 5.4.2.12). Catalysed by 2,3-bisphosphoglycerate-dependent phosphoglycerate mutase: gpmA (K5K99_02230), K5K99_08625; 2,3-bisphosphoglycerate-independent phosphoglycerate mutase: gpmI (K5K99_12445).
5) 2-Phospho-D-glycerate <=> Phosphoenolpyruvate. 2-Phospho-D-glycerate <=> Phosphoenolpyruvate + H2O (R00658, EC 4.2.1.11). Catalysed by enolase 1/2/3: eno (K5K99_12440).
6) Phosphoenolpyruvate => Pyruvate. ATP + Pyruvate <=> ADP + Phosphoenolpyruvate (R00200, EC 2.7.1.40). Catalysed by pyruvate kinase: pyk (K5K99_09990).

Reaction sequence 3
1) L-Aspartate => 4-Phospho-L-aspartate. Reaction R00480 (K5K99_13670), as in step 1 of reaction sequence 1.
2) 4-Phospho-L-aspartate => L-Aspartate 4-semialdehyde. Reaction R02291 (K5K99_00420), as in step 2 of reaction sequence 1.
3) L-Aspartate 4-semialdehyde => L-Homoserine. L-Homoserine + NAD+ <=> L-Aspartate 4-semialdehyde + NADH + H+ (R01773, EC 1.1.1.3). Catalysed by homoserine dehydrogenase: K5K99_08465. Alternatively: L-Homoserine + NADP+ <=> L-Aspartate 4-semialdehyde + NADPH + H+ (R01775, EC 1.1.1.3). Catalysed by homoserine dehydrogenase: K5K99_08465.
4) L-Homoserine => O-Phospho-L-homoserine. ATP + L-Homoserine <=> ADP + O-Phospho-L-homoserine (R01771, EC 2.7.1.39). Catalysed by homoserine kinase: thrB (K5K99_08470).
5) O-Phospho-L-homoserine => L-Threonine. O-Phospho-L-homoserine + H2O <=> L-Threonine + Orthophosphate (R01466, EC 4.2.3.1). Catalysed by threonine synthase: thrC (K5K99_13715).

Reaction sequence 4
1) L-Glutamate => L-Glutamyl 5-phosphate. ATP + L-Glutamate <=> ADP + L-Glutamyl 5-phosphate (R00239, EC 2.7.2.11). Catalysed by glutamate 5-kinase: proB (K5K99_04485).
2) L-Glutamyl 5-phosphate => L-Glutamate 5-semialdehyde. L-Glutamate 5-semialdehyde + Orthophosphate + NADP+ <=> L-Glutamyl 5-phosphate + NADPH + H+ (R03313, EC 1.2.1.41). Catalysed by glutamate-5-semialdehyde dehydrogenase: K5K99_04480.
3) L-Glutamate 5-semialdehyde => (S)-1-Pyrroline-5-carboxylate. L-Glutamate 5-semialdehyde <=> (S)-1-Pyrroline-5-carboxylate + H2O (R03314). Non-enzymatic.
4) (S)-1-Pyrroline-5-carboxylate => L-Proline. L-Proline + NADP+ <=> (S)-1-Pyrroline-5-carboxylate + NADPH + H+ (R01251, EC 1.5.1.2). Catalysed by pyrroline-5-carboxylate reductase: proC (K5K99_11030).

Reaction sequence 5
1) L-Serine => O-Acetyl-L-serine. L-Serine + Acetyl-CoA <=> O-Acetyl-L-serine + CoA (R00586, EC 2.3.1.30). Catalysed by serine O-acetyltransferase: cysE (K5K99_04530).
2) O-Acetyl-L-serine + Hydrogen sulfide => L-Cysteine. O-Acetyl-L-serine + Hydrogen sulfide <=> L-Cysteine + Acetate (R00897, EC 2.5.1.47). Catalysed by cysteine synthase: K5K99_05875, cysK (K5K99_07950).

Reaction sequence 6 (genes listed for only part of it)
1) L-Aspartate => 4-Phospho-L-aspartate. Reaction R00480 (K5K99_13670), as in step 1 of reaction sequence 1.
2) 4-Phospho-L-aspartate => L-Aspartate 4-semialdehyde. Reaction R02291 (K5K99_00420), as in step 2 of reaction sequence 1.
3) L-Aspartate 4-semialdehyde => L-Homoserine. Reaction R01773 (K5K99_08465), as in step 3 of reaction sequence 3. Alternatively: Reaction R01775 (K5K99_08465), as in step 3 of reaction sequence 3.
4) L-Homoserine => O-Succinyl-L-homoserine. Succinyl-CoA + L-Homoserine <=> CoA + O-Succinyl-L-homoserine (R01777, EC 2.3.1.46). Catalysed by homoserine O-acetyltransferase/O-succinyltransferase: K5K99_00335.
5) O-Succinyl-L-homoserine => L-Cystathionine. Reaction R03260. No gene is listed for this step.
6) From the product of step 3: L-Homoserine => O-Phospho-L-homoserine. Reaction R01771 (thrB), as in step 4 of reaction sequence 3.
7) O-Phospho-L-homoserine => L-Cystathionine. Reaction R13363. No gene is listed for this step.
8) L-Cystathionine => L-Homocysteine. L-Cystathionine + H2O <=> L-Homocysteine + Ammonia + Pyruvate (R01286, EC 4.4.1.13). Catalysed by cysteine-S-conjugate beta-lyase: K5K99_00200, K5K99_05880; cysteine-S-conjugate beta-lyase: K5K99_07515, K5K99_12585.
9) L-Homocysteine => L-Methionine. Reaction R00946 or R04405. No gene is listed for this step.

Reaction sequence 7 (genes listed for only part of it)
1) Phosphoenolpyruvate + D-Erythrose 4-phosphate => 2-Dehydro-3-deoxy-D-arabino-heptonate 7-phosphate. Phosphoenolpyruvate + D-Erythrose 4-phosphate + H2O <=> 2-Dehydro-3-deoxy-D-arabino-heptonate 7-phosphate + Orthophosphate (R01826, EC 2.5.1.54). Catalysed by 3-deoxy-7-phosphoheptulonate synthase: K5K99_08515; 3-deoxy-7-phosphoheptulonate synthase: aroF (K5K99_10290).
2) 2-Dehydro-3-deoxy-D-arabino-heptonate 7-phosphate => 3-Dehydroquinate. 2-Dehydro-3-deoxy-D-arabino-heptonate 7-phosphate <=> 3-Dehydroquinate + Orthophosphate (R03083, EC 4.2.3.4). Catalysed by 3-dehydroquinate synthase: aroB (K5K99_10285).
3) 3-Dehydroquinate => 3-Dehydroshikimate. 3-Dehydroquinate <=> 3-Dehydroshikimate + H2O (R03084, EC 4.2.1.10). Catalysed by 3-dehydroquinate dehydratase I: aroD (K5K99_09015).
4) 3-Dehydroshikimate => Shikimate. Reaction R02413. No gene is listed for this step.
5) Shikimate => Shikimate 3-phosphate. ATP + Shikimate <=> ADP + Shikimate 3-phosphate (R02412, EC 2.7.1.71). Catalysed by shikimate kinase: K5K99_10265.
6) Shikimate 3-phosphate => 5-O-(1-Carboxyvinyl)-3-phosphoshikimate. Phosphoenolpyruvate + Shikimate 3-phosphate <=> Orthophosphate + 5-O-(1-Carboxyvinyl)-3-phosphoshikimate (R03460, EC 2.5.1.19). Catalysed by 3-phosphoshikimate 1-carboxyvinyltransferase: aroA (K5K99_10270).
7) 5-O-(1-Carboxyvinyl)-3-phosphoshikimate => Chorismate. 5-O-(1-Carboxyvinyl)-3-phosphoshikimate <=> Chorismate + Orthophosphate (R01714, EC 4.2.3.5). Catalysed by chorismate synthase: aroC (K5K99_10280).

Reaction sequence 8 (genes listed for only part of it)
1) D-Fructose 6-phosphate + D-Glyceraldehyde 3-phosphate <=> D-Erythrose 4-phosphate + D-Xylulose 5-phosphate (R01067, EC 2.2.1.1). Catalysed by transketolase: tkt (K5K99_07500).
2) D-Erythrose 4-phosphate + D-Fructose 6-phosphate <=> Sedoheptulose 7-phosphate + D-Glyceraldehyde 3-phosphate. Reaction R08575. No gene is listed for this step.
3) Sedoheptulose 7-phosphate + D-Glyceraldehyde 3-phosphate <=> D-Ribose 5-phosphate + D-Xylulose 5-phosphate (R01641, EC 2.2.1.1). Catalysed by transketolase: tkt.
4) D-Xylulose 5-phosphate <=> D-Ribulose 5-phosphate. D-Ribulose 5-phosphate <=> D-Xylulose 5-phosphate (R01529, EC 5.1.3.1). Catalysed by ribulose-phosphate 3-epimerase: rpe (K5K99_01160), rpe (K5K99_14330).
5) D-Ribulose 5-phosphate <=> D-Ribose 5-phosphate. D-Ribose 5-phosphate <=> D-Ribulose 5-phosphate (R01056, EC 5.3.1.6). Catalysed by ribose 5-phosphate isomerase A: rpiA (K5K99_02225); ribose 5-phosphate isomerase B: rpiB (K5K99_06350), rpiB (K5K99_14335).

Reaction sequence 9 (genes listed for only part of it)
1) L-Methionine => S-Adenosyl-L-methionine. Orthophosphate + Diphosphate + S-Adenosyl-L-methionine <=> ATP + L-Methionine + H2O (R00177, EC 2.5.1.6). Catalysed by S-adenosylmethionine synthetase: metK (K5K99_02715).
2) S-Adenosyl-L-methionine <=> S-Adenosyl-L-homocysteine (R10404, EC 2.1.1.-). Catalysed by putative AdoMet-dependent methyltransferase: K5K99_05885.
3) S-Adenosyl-L-homocysteine => S-Ribosyl-L-homocysteine. S-Adenosyl-L-homocysteine + H2O <=> S-Ribosyl-L-homocysteine + Adenine (R00194, EC 3.2.2.9). Catalysed by adenosylhomocysteine nucleosidase: mtnN (K5K99_01510), K5K99_07585.
4) S-Ribosyl-L-homocysteine => L-Homocysteine. S-Ribosyl-L-homocysteine <=> (S)-4,5-Dihydroxypentane-2,3-dione + L-Homocysteine (R01291, EC 4.4.1.21). Catalysed by S-ribosylhomocysteine lyase: K5K99_05890.
5) L-Homocysteine => L-Cystathionine. Reaction R10305. No gene is listed for this step.
6) L-Cystathionine => L-Cysteine. Reaction R01001. No gene is listed for this step.

Reaction sequence 10
1) Chorismate <=> Prephenate (R01715, EC 5.4.99.5). Catalysed by chorismate mutase: K5K99_02825.
2) Prephenate => Phenylpyruvate. Prephenate <=> Phenylpyruvate + H2O + CO2 (R01373, EC 4.2.1.51). Catalysed by prephenate dehydratase: pheA (K5K99_10260).
3) Phenylpyruvate => L-Phenylalanine. L-Phenylalanine + 2-Oxoglutarate <=> Phenylpyruvate + L-Glutamate (R00694, EC 2.6.1.9). Catalysed by histidinol-phosphate aminotransferase: hisC (K5K99_08520).

Reaction sequence 11
1) Chorismate => Prephenate. Reaction R01715 (K5K99_02825), as in step 1 of reaction sequence 10.
2) Prephenate => 3-(4-Hydroxyphenyl)pyruvate. Prephenate + NAD+ <=> 3-(4-Hydroxyphenyl)pyruvate + CO2 + NADH + H+ (R01728, EC 1.3.1.12). Catalysed by prephenate dehydrogenase: K5K99_10275.
3) 3-(4-Hydroxyphenyl)pyruvate => L-Tyrosine. L-Tyrosine + 2-Oxoglutarate <=> 3-(4-Hydroxyphenyl)pyruvate + L-Glutamate (R00734, EC 2.6.1.9). Catalysed by histidinol-phosphate aminotransferase: hisC.

Reaction sequence 12 (genes listed for only part of it)
1) 3-Phospho-D-glycerate <=> 3-Phosphonooxypyruvate. 3-Phospho-D-glycerate + NAD+ <=> 3-Phosphonooxypyruvate + NADH + H+ (R01513, EC 1.1.1.95). Catalysed by D-3-phosphoglycerate dehydrogenase / 2-oxoglutarate reductase: K5K99_04495.
2) 3-Phosphonooxypyruvate <=> O-Phospho-L-serine. O-Phospho-L-serine + 2-Oxoglutarate <=> 3-Phosphonooxypyruvate + L-Glutamate (R04173, EC 2.6.1.52). Catalysed by phosphoserine aminotransferase: serC (K5K99_04500).
3) O-Phospho-L-serine => L-Serine. Reaction R00582. No gene is listed for this step.

Reaction sequence 13 (genes listed for only part of it)
1) D-Ribulose 5-phosphate + Formaldehyde <=> D-arabino-Hex-3-ulose 6-phosphate. Reaction R05338. No gene is listed for this step.
2) D-arabino-Hex-3-ulose 6-phosphate <=> D-Fructose 6-phosphate. Reaction R05339. No gene is listed for this step.
3) D-Fructose 6-phosphate <=> D-Fructose 1,6-bisphosphate. ATP + D-Fructose 6-phosphate <=> ADP + D-Fructose 1,6-bisphosphate (R00756, EC 2.7.1.11). Catalysed by 6-phosphofructokinase 1: pfkA (K5K99_09995).
4) D-Fructose 1,6-bisphosphate <=> D-Glyceraldehyde 3-phosphate. D-Fructose 1,6-bisphosphate <=> Glycerone phosphate + D-Glyceraldehyde 3-phosphate (R01068, EC 4.1.2.13). Catalysed by fructose-bisphosphate aldolase, class I: K5K99_07715; fructose-bisphosphate aldolase, class II: K5K99_11830.

Further reactions
  3-Methyl-2-oxobutanoic acid <=> L-Valine. L-Valine + 2-Oxoglutarate <=> 3-Methyl-2-oxobutanoic acid + L-Glutamate (R01214, EC 2.6.1.42). Catalysed by branched-chain amino acid aminotransferase: K5K99_07150.
  (S)-3-Methyl-2-oxopentanoic acid <=> L-Isoleucine. L-Isoleucine + 2-Oxoglutarate <=> (S)-3-Methyl-2-oxopentanoic acid + L-Glutamate (R02199, EC 2.6.1.42). Catalysed by branched-chain amino acid aminotransferase: K5K99_07150.
  N6-Acetyl-LL-2,6-diaminoheptanedioate => LL-2,6-Diaminoheptanedioate. N6-Acetyl-LL-2,6-diaminoheptanedioate + H2O <=> Acetate + LL-2,6-Diaminoheptanedioate (R02733, EC 3.5.1.47). Catalysed by N-acetyldiaminopimelate deacetylase: K5K99_08350.
  Indoleglycerol phosphate => L-Tryptophan. L-Serine + Indoleglycerol phosphate <=> L-Tryptophan + D-Glyceraldehyde 3-phosphate + H2O (R02722, EC 4.2.1.20). Catalysed by tryptophan synthase alpha chain: K5K99_06510.
  L-Arogenate => L-Phenylalanine. L-Arogenate <=> L-Phenylalanine + H2O + CO2 (R00691, EC 4.2.1.51). Catalysed by prephenate dehydratase: pheA.
  D-Ribose 5-phosphate => 5-Phospho-alpha-D-ribose 1-diphosphate. ATP + D-Ribose 5-phosphate <=> AMP + 5-Phospho-alpha-D-ribose 1-diphosphate (R01049, EC 2.7.6.1). Catalysed by ribose-phosphate pyrophosphokinase: K5K99_03720.
  3-(Imidazol-4-yl)-2-oxopropyl phosphate => L-Histidinol phosphate. L-Histidinol phosphate + 2-Oxoglutarate <=> 3-(Imidazol-4-yl)-2-oxopropyl phosphate + L-Glutamate (R03243, EC 2.6.1.9). Catalysed by histidinol-phosphate aminotransferase: hisC.
  L-Histidinol phosphate => L-Histidinol. L-Histidinol phosphate + H2O <=> L-Histidinol + Orthophosphate (R03013, EC 3.1.3.15). Catalysed by histidinol-phosphatase (PHP family): K5K99_11160.
  Pyruvate => Oxaloacetate. ATP + Pyruvate + HCO3- <=> ADP + Orthophosphate + Oxaloacetate (R00344, EC 6.4.1.1). Catalysed by pyruvate carboxylase: K5K99_08250.
  L-Aspartate => L-Asparagine. ATP + L-Aspartate + Ammonia <=> AMP + Diphosphate + L-Asparagine (R00483, EC 6.3.1.1). Catalysed by aspartate--ammonia ligase: asnA (K5K99_04080).
  L-Aspartate => L-Asparagine. ATP + L-Aspartate + L-Glutamine + H2O <=> AMP + Diphosphate + L-Asparagine + L-Glutamate (R00578, EC 6.3.5.4). Catalysed by asparagine synthase (glutamine-hydrolysing): asnB (K5K99_06805).
  L-Glutamate => L-Glutamine. ATP + L-Glutamate + Ammonia <=> ADP + Orthophosphate + L-Glutamine (R00253, EC 6.3.1.2). Catalysed by glutamine synthetase: glnA (K5K99_10925).
  Glycine <=> L-Serine. 5,10-Methylenetetrahydrofolate + Glycine + H2O <=> Tetrahydrofolate + L-Serine (R00945, EC 2.1.2.1). Catalysed by glycine hydroxymethyltransferase: K5K99_07655.
  L-Serine => Pyruvate. L-Serine <=> Pyruvate + Ammonia (R00220, EC 4.3.1.17). Catalysed by L-serine dehydratase: sdaAB (K5K99_14255), sdaAA (K5K99_14260).
  2-Oxoglutarate <=> L-Glutamate. L-Alanine + 2-Oxoglutarate <=> Pyruvate + L-Glutamate (R00258, EC 2.6.1.2). Catalysed by alanine-synthesizing transaminase: K5K99_13880.
  (S)-1-Pyrroline-5-carboxylate => L-Proline. L-Proline + NAD+ <=> (S)-1-Pyrroline-5-carboxylate + NADH + H+ (R01248, EC 1.5.1.2). Catalysed by pyrroline-5-carboxylate reductase: proC.
  O-Phospho-L-serine => L-Cysteine. O-Phospho-L-serine + Hydrogen sulfide <=> L-Cysteine + Orthophosphate (R07274, EC 2.5.1.47). Catalysed by cysteine synthase: K5K99_05875, cysK.
  L-Leucine <=> 4-Methyl-2-oxopentanoate. L-Leucine + 2-Oxoglutarate <=> 4-Methyl-2-oxopentanoate + L-Glutamate (R01090, EC 2.6.1.42). Catalysed by branched-chain amino acid aminotransferase: K5K99_07150.

The pathway described above: Biosynthesis of amino acids - Vagococcus fluvialis
KEGG pathway vfv01230
Class: Pathway map

Modules complete in this genome
  Lysine biosynthesis, DAP dehydrogenase pathway, aspartate => lysine (M00526)
  Cysteine biosynthesis, serine => cysteine (M00021)
  Glycolysis, core module involving three-carbon compounds (M00002)
  PRPP biosynthesis, ribose-5P => PRPP (M00005)
  Proline biosynthesis, glutamate => proline (M00015)
  Threonine biosynthesis, aspartate => homoserine => threonine (M00018)
